AGORA2 Staphylococcus epidermidis VCU144: Cholesterol metabolism
Organism: Staphylococcus epidermidis VCU144
4 reactions and 4 genes.

- Dimethylallyl diphosphate + Isopentenyl diphosphate -> Geranyl diphosphate + Diphosphate in the cytosol. Dimethylallyltranstransferase (EC 2.5.1.1), encoded by unknown gene and SEVCU144_RS03750 and unknown genes.
- Geranyl diphosphate + Isopentenyl diphosphate -> Farnesyl diphosphate + Diphosphate in the cytosol. Geranyltranstransferase (EC 2.5.1.10), encoded by unknown genes and SEVCU144_RS03750 and unknown gene) or SEVCU144_RS03750.
- Farnesyl diphosphate + Isopentenyl diphosphate -> 2-trans,6-trans,10-trans-geranylgeranyl diphosphate(3-) + Diphosphate in the cytosol. Farnesyltranstransferase (EC 2.5.1.29), encoded by SEVCU144_RS03950 or SEVCU144_RS03940.
- Farnesyl diphosphate + Isopentenyl diphosphate -> Diphosphate + trans,trans,cis-Geranylgeranyl diphosphate in the cytosol. Farnesyltranstransferase (Trans, Trans, Cis-Geranylgeranyl Diphosphate-Generating) (EC 2.5.1.-), encoded by SEVCU144_RS01875.

Genes: SEVCU144_RS03750, SEVCU144_RS03950, SEVCU144_RS03940, SEVCU144_RS01875